A KEGG organism pathway
Organism: Chlamydia trachomatis L2b/LST (Prokaryotes > Bacteria > Chlamydiota > Chlamydia)
Derived from the reference map by orthology, which does not show that the pathway is active here.

[Reaction sequence 1]
Step 1: Pyruvate + Thiamin diphosphate => 2-(alpha-Hydroxyethyl)thiamine diphosphate. Pyruvate + Thiamin diphosphate <=> 2-(alpha-Hydroxyethyl)thiamine diphosphate + CO2 (R00014, EC 1.2.4.1). Catalysed by pyruvate dehydrogenase E1 component subunit alpha: L2BLST_00250; pyruvate dehydrogenase E1 component subunit beta: L2BLST_00251.
Step 2: 2-(alpha-Hydroxyethyl)thiamine diphosphate + Enzyme N6-(lipoyl)lysine <=> [Dihydrolipoyllysine-residue acetyltransferase] S-acetyldihydrolipoyllysine + Thiamin diphosphate (R03270, EC 1.2.4.1). Catalysed by pyruvate dehydrogenase E1 component subunit alpha: L2BLST_00250; pyruvate dehydrogenase E1 component subunit beta: L2BLST_00251.
Step 3: [Dihydrolipoyllysine-residue acetyltransferase] S-acetyldihydrolipoyllysine <=> Acetyl-CoA + Enzyme N6-(dihydrolipoyl)lysine. Acetyl-CoA + Enzyme N6-(dihydrolipoyl)lysine <=> CoA + [Dihydrolipoyllysine-residue acetyltransferase] S-acetyldihydrolipoyllysine (R02569, EC 2.3.1.12). Catalysed by pyruvate dehydrogenase E2 component (dihydrolipoyllysine-residue acetyltransferase): L2BLST_00252.
- Alternative to steps 1-3: Pyruvate => Acetyl-CoA. Pyruvate + CoA + NAD+ <=> Acetyl-CoA + CO2 + NADH + H+ (R00209, EC 1.2.1.104). Catalysed by pyruvate dehydrogenase E1 component subunit alpha: L2BLST_00250; pyruvate dehydrogenase E1 component subunit beta: L2BLST_00251; dihydrolipoyl dehydrogenase: L2BLST_00584; pyruvate dehydrogenase E2 component (dihydrolipoyllysine-residue acetyltransferase): L2BLST_00252.
Step 4: Enzyme N6-(dihydrolipoyl)lysine <=> Enzyme N6-(lipoyl)lysine. Enzyme N6-(dihydrolipoyl)lysine + NAD+ <=> Enzyme N6-(lipoyl)lysine + NADH + H+ (R07618, EC 1.8.1.4). Catalysed by dihydrolipoyl dehydrogenase: L2BLST_00584.

[Further reactions]
- Oxaloacetate <=> (S)-Malate. (S)-Malate + NAD+ <=> Oxaloacetate + NADH + H+ (R00342, EC 1.1.1.37). Catalysed by malate dehydrogenase: L2BLST_00389.
- Phosphoenolpyruvate => Pyruvate. ATP + Pyruvate <=> ADP + Phosphoenolpyruvate (R00200, EC 2.7.1.40). Catalysed by pyruvate kinase: L2BLST_00342.
- Acetyl-CoA => Malonyl-CoA. ATP + Acetyl-CoA + HCO3- <=> ADP + Orthophosphate + Malonyl-CoA (R00742, EC 6.4.1.2). Catalysed by acetyl-CoA carboxylase, biotin carboxylase subunit: L2BLST_00126; acetyl-CoA carboxylase carboxyl transferase subunit alpha: L2BLST_00270; acetyl-CoA carboxylase carboxyl transferase subunit beta: L2BLST_00298; acetyl-CoA carboxylase biotin carboxyl carrier protein: L2BLST_00125.
- Phosphoenolpyruvate => Pyruvate. Nucleoside triphosphate + Pyruvate <=> NDP + Phosphoenolpyruvate (R02320, EC 2.7.1.40). Catalysed by pyruvate kinase: L2BLST_00342.
- Oxaloacetate <=> Phosphoenolpyruvate. GTP + Oxaloacetate <=> GDP + Phosphoenolpyruvate + CO2 (R00431, EC 4.1.1.32). Catalysed by phosphoenolpyruvate carboxykinase (GTP): L2BLST_00750.
- Oxaloacetate <=> Phosphoenolpyruvate. ITP + Oxaloacetate <=> IDP + Phosphoenolpyruvate + CO2 (R00726, EC 4.1.1.32). Catalysed by phosphoenolpyruvate carboxykinase (GTP): L2BLST_00750.
- (S)-Malate <=> Fumarate. (S)-Malate <=> Fumarate + H2O (R01082, EC 4.2.1.2). Catalysed by fumarate hydratase, class II: L2BLST_00912.

[Compounds on the reference map, across all species]
Pyruvate; Acetyl-CoA; Acetate; Oxaloacetate; Succinate; Formate; Thiamin diphosphate; Phosphoenolpyruvate; Malonyl-CoA; Acetaldehyde; Fumarate; (S)-Malate; (S)-Lactate; Acetyl phosphate; (R)-Lactate; Acetoacetyl-CoA; (S)-Lactaldehyde; Ethanol; Methylglyoxal; (R)-Lactaldehyde; (R)-2-Hydroxybutane-1,2,4-tricarboxylate; (R)-2-Ethylmalate; alpha-Isopropylmalate; Acetylenedicarboxylate; (R)-S-Lactoylglutathione; 2-Hydroxyethylenedicarboxylate; 2-(alpha-Hydroxyethyl)thiamine diphosphate; Acetyl adenylate; 2-Propylmalate; Enzyme N6-(lipoyl)lysine; Enzyme N6-(dihydrolipoyl)lysine; [Dihydrolipoyllysine-residue acetyltransferase] S-acetyldihydrolipoyllysine

Name of this pathway: Pyruvate metabolism - Chlamydia trachomatis L2b/LST
KEGG pathway ctrl00620
Class: Metabolism > Carbohydrate metabolism

[Modules complete in this genome]
- Pyruvate oxidation, pyruvate => acetyl-CoA (M00307)

[Related pathways]
- Glycolysis / Gluconeogenesis; Citrate cycle (TCA cycle); Fatty acid biosynthesis; Alanine, aspartate and glutamate metabolism; Glycine, serine and threonine metabolism; Valine, leucine and isoleucine biosynthesis; Lysine biosynthesis; Glyoxylate and dicarboxylate metabolism; Propanoate metabolism; Nicotinate and nicotinamide metabolism
